Biosynthesis of secondary metabolites - Thauera aromatica (part 1 of 2)
KEGG pathway tak01110
Organism: Thauera aromatica (Prokaryotes > Bacteria > Betaproteobacteria > Thauera)
The steps and any description are KEGG's general ones. This genome's genes are matched to them by orthology.
Only part of this genome's gene assignments is listed here.
Class: Pathway map

## Glyoxylate cycle (module M00012, complete in this genome)
Step 1: Acetyl-CoA + Oxaloacetate <=> Citrate. Citrate + CoA <=> Acetyl-CoA + H2O + Oxaloacetate (R00351, EC 2.3.3.1). Catalysed by citrate synthase: Tharo_1484.
Step 2: Citrate <=> cis-Aconitate. Citrate <=> cis-Aconitate + H2O (R01325, EC 4.2.1.3). Catalysed by aconitate hydratase: Tharo_1471; aconitate hydratase 2 / 2-methylisocitrate dehydratase: Tharo_1472.
Step 3: cis-Aconitate <=> Isocitrate. Isocitrate <=> cis-Aconitate + H2O (R01900, EC 4.2.1.3). Catalysed by aconitate hydratase: Tharo_1471; aconitate hydratase 2 / 2-methylisocitrate dehydratase: Tharo_1472.
Step 4: Isocitrate <=> Glyoxylate. Isocitrate <=> Succinate + Glyoxylate (R00479, EC 4.1.3.1). Catalysed by isocitrate/methylisocitrate lyase: Tharo_2322.
Step 5: Acetyl-CoA + Glyoxylate <=> (S)-Malate. (S)-Malate + CoA <=> Acetyl-CoA + H2O + Glyoxylate (R00472, EC 2.3.3.9). Catalysed by malate synthase: Tharo_1149.
Step 6: (S)-Malate <=> Oxaloacetate. (S)-Malate + NAD+ <=> Oxaloacetate + NADH + H+ (R00342, EC 1.1.1.37). Catalysed by malate dehydrogenase: Tharo_1477.

## Tryptophan biosynthesis, chorismate => tryptophan (module M00023, complete in this genome)
Step 1: Chorismate <=> Anthranilate. Chorismate + Ammonia <=> Anthranilate + Pyruvate + H2O (R00985, EC 4.1.3.27). Catalysed by anthranilate synthase component I: Tharo_0658. Alternatively: Chorismate + L-Glutamine <=> Anthranilate + Pyruvate + L-Glutamate (R00986, EC 4.1.3.27). Catalysed by anthranilate synthase component I: Tharo_0658.
Step 2: Anthranilate <=> N-(5-Phospho-D-ribosyl)anthranilate. N-(5-Phospho-D-ribosyl)anthranilate + Diphosphate <=> Anthranilate + 5-Phospho-alpha-D-ribose 1-diphosphate (R01073, EC 2.4.2.18). Catalysed by anthranilate phosphoribosyltransferase: Tharo_0745.
Step 3: N-(5-Phospho-D-ribosyl)anthranilate <=> 1-(2-Carboxyphenylamino)-1-deoxy-D-ribulose 5-phosphate. Reaction R03509.
Step 4: 1-(2-Carboxyphenylamino)-1-deoxy-D-ribulose 5-phosphate <=> Indoleglycerol phosphate. 1-(2-Carboxyphenylamino)-1-deoxy-D-ribulose 5-phosphate <=> Indoleglycerol phosphate + CO2 + H2O (R03508, EC 4.1.1.48). Catalysed by indole-3-glycerol phosphate synthase: Tharo_0746.
Step 5: Indoleglycerol phosphate <=> L-Tryptophan. L-Serine + Indoleglycerol phosphate <=> L-Tryptophan + D-Glyceraldehyde 3-phosphate + H2O (R02722, EC 4.2.1.20). Catalysed by tryptophan synthase alpha chain: Tharo_1190; tryptophan synthase beta chain: Tharo_0520.

## Histidine biosynthesis, PRPP => histidine (module M00026, complete in this genome)
Step 1: 5-Phospho-alpha-D-ribose 1-diphosphate <=> 1-(5-Phospho-D-ribosyl)-ATP. Reaction R01071.
Step 2: 1-(5-Phospho-D-ribosyl)-ATP <=> Phosphoribosyl-AMP. 1-(5-Phospho-D-ribosyl)-ATP + H2O <=> Phosphoribosyl-AMP + Diphosphate (R04035, EC 3.6.1.31). Catalysed by phosphoribosyl-ATP pyrophosphohydrolase: Tharo_0642.
Step 3: Phosphoribosyl-AMP <=> 5-(5-Phospho-D-ribosylaminoformimino)-1-(5-phosphoribosyl)-imidazole-4-carboxamide. Reaction R04037.
Step 4: 5-(5-Phospho-D-ribosylaminoformimino)-1-(5-phosphoribosyl)-imidazole-4-carboxamide <=> N-(5'-Phospho-D-1'-ribulosylformimino)-5-amino-1-(5''-phospho-D-ribosyl)-4-imidazolecarboxamide (R04640, EC 5.3.1.16). Catalysed by phosphoribosylformimino-5-aminoimidazole carboxamide ribotide isomerase: Tharo_0639.
Step 5: N-(5'-Phospho-D-1'-ribulosylformimino)-5-amino-1-(5''-phospho-D-ribosyl)-4-imidazolecarboxamide <=> D-erythro-1-(Imidazol-4-yl)glycerol 3-phosphate. Reaction R04558.
Step 6: D-erythro-1-(Imidazol-4-yl)glycerol 3-phosphate <=> 3-(Imidazol-4-yl)-2-oxopropyl phosphate. Reaction R03457.
Step 7: 3-(Imidazol-4-yl)-2-oxopropyl phosphate <=> L-Histidinol phosphate. L-Histidinol phosphate + 2-Oxoglutarate <=> 3-(Imidazol-4-yl)-2-oxopropyl phosphate + L-Glutamate (R03243, EC 2.6.1.9). Catalysed by histidinol-phosphate aminotransferase: Tharo_0636, Tharo_1427.
Step 8: L-Histidinol phosphate <=> L-Histidinol. Reaction R03013.
Step 9: L-Histidinol <=> L-Histidinal. L-Histidinol + NAD+ <=> L-Histidinal + NADH + H+ (R03012, EC 1.1.1.23). Catalysed by histidinol dehydrogenase: Tharo_0635.
Step 10: L-Histidinal <=> L-Histidine. L-Histidinal + H2O + NAD+ <=> L-Histidine + NADH + H+ (R01163, EC 1.1.1.23). Catalysed by histidinol dehydrogenase: Tharo_0635.

## dTDP-L-Rha biosynthesis, Glc-1P => dTDP-L-Rha (module M00793, complete in this genome)
Step 1: D-Glucose 1-phosphate <=> dTDP-glucose. dTTP + D-Glucose 1-phosphate <=> Diphosphate + dTDP-glucose (R02328, EC 2.7.7.24). Catalysed by glucose-1-phosphate thymidylyltransferase: Tharo_2362, Tharo_2573.
Step 2: dTDP-glucose <=> dTDP-4-oxo-6-deoxy-D-glucose. dTDP-glucose <=> dTDP-4-oxo-6-deoxy-D-glucose + H2O (R06513, EC 4.2.1.46). Catalysed by dTDP-glucose 4,6-dehydratase: Tharo_2026.
Step 3: dTDP-4-oxo-6-deoxy-D-glucose <=> dTDP-4-dehydro-beta-L-rhamnose (R06514, EC 5.1.3.13). Catalysed by dTDP-4-dehydrorhamnose 3,5-epimerase: Tharo_2361, Tharo_2574.
Step 4: dTDP-4-dehydro-beta-L-rhamnose <=> dTDP-L-rhamnose. dTDP-L-rhamnose + NADP+ <=> dTDP-4-dehydro-beta-L-rhamnose + NADPH + H+ (R02777, EC 1.1.1.133). Catalysed by dTDP-4-dehydrorhamnose reductase: Tharo_2025.

## Cysteine biosynthesis, serine => cysteine (module M00021, complete in this genome)
Step 1: L-Serine <=> O-Acetyl-L-serine. L-Serine + Acetyl-CoA <=> O-Acetyl-L-serine + CoA (R00586, EC 2.3.1.30). Catalysed by serine O-acetyltransferase: Tharo_2090.
Step 2: O-Acetyl-L-serine + Hydrogen sulfide <=> L-Cysteine. O-Acetyl-L-serine + Hydrogen sulfide <=> L-Cysteine + Acetate (R00897, EC 2.5.1.47). Catalysed by cysteine synthase: Tharo_3141.

## Leucine biosynthesis, 2-oxoisovalerate => 2-oxoisocaproate (module M00432, complete in this genome)
Step 1: 3-Methyl-2-oxobutanoic acid + Acetyl-CoA <=> alpha-Isopropylmalate. Reaction R01213.
Step 2: alpha-Isopropylmalate <=> (2R,3S)-3-Isopropylmalate. alpha-Isopropylmalate <=> 2-Isopropylmaleate + H2O (R03968, EC 4.2.1.33). Catalysed by 3-isopropylmalate/(R)-2-methylmalate dehydratase small subunit: Tharo_1182. Then: (2R,3S)-3-Isopropylmalate <=> 2-Isopropylmaleate + H2O (R04001, EC 4.2.1.33). Catalysed by 3-isopropylmalate/(R)-2-methylmalate dehydratase small subunit: Tharo_1182.
Step 3: (2R,3S)-3-Isopropylmalate => 4-Methyl-2-oxopentanoate. Reaction R04426 then R01652.

## Ubiquinone biosynthesis, prokaryotes, chorismate (+ polyprenyl-PP) => ubiquinol (module M00117, partly present)
Step 1: Chorismate <=> 4-Hydroxybenzoate. Reaction R01302.
Step 2: 4-Hydroxybenzoate + all-trans-Polyprenyl diphosphate <=> 4-Hydroxy-3-polyprenylbenzoate. all-trans-Polyprenyl diphosphate + 4-Hydroxybenzoate <=> 4-Hydroxy-3-polyprenylbenzoate + Diphosphate (R05000, EC 2.5.1.39). Catalysed by 4-hydroxybenzoate polyprenyltransferase: Tharo_0809.
Step 3: 4-Hydroxy-3-polyprenylbenzoate <=> 2-Polyprenylphenol. 2-Polyprenylphenol + CO2 <=> 4-Hydroxy-3-polyprenylbenzoate (R04985, EC 4.1.1.98). Catalysed by 4-hydroxy-3-polyprenylbenzoate decarboxylase: Tharo_0815; flavin prenyltransferase: Tharo_2539, Tharo_2782.
Step 4: 2-Polyprenylphenol <=> 2-Polyprenyl-6-hydroxyphenol. 2-Polyprenylphenol + NADPH + H+ + Oxygen <=> 2-Polyprenyl-6-hydroxyphenol + NADP+ + H2O (R08768, EC 1.14.13.240). Catalysed by 2-polyprenylphenol 6-hydroxylase: Tharo_0511.
Step 5: 2-Polyprenyl-6-hydroxyphenol <=> 2-Polyprenyl-6-methoxyphenol. 2-Polyprenyl-6-hydroxyphenol + S-Adenosyl-L-methionine <=> 2-Polyprenyl-6-methoxyphenol + S-Adenosyl-L-homocysteine (R08769, EC 2.1.1.222). Catalysed by 2-polyprenyl-6-hydroxyphenyl methylase / 3-demethylubiquinone-9 3-methyltransferase: Tharo_1880.
Step 6: 2-Polyprenyl-6-methoxyphenol <=> 2-Methoxy-6-all-trans-polyprenyl-1,4-benzoquinol. 2-Polyprenyl-6-methoxyphenol + Oxygen <=> 2-Methoxy-6-all-trans-polyprenyl-1,4-benzoquinol + H2O (R12658, EC 1.14.13.-). Catalysed by 2-octaprenyl-6-methoxyphenol hydroxylase: Tharo_2447.
Step 7: 2-Methoxy-6-all-trans-polyprenyl-1,4-benzoquinol <=> 5-Methoxy-2-methyl-3-(all-trans-polyprenyl)benzene-1,4-diol. S-Adenosyl-L-methionine + 2-Methoxy-6-all-trans-polyprenyl-1,4-benzoquinol <=> S-Adenosyl-L-homocysteine + 5-Methoxy-2-methyl-3-(all-trans-polyprenyl)benzene-1,4-diol (R09737, EC 2.1.1.201). Catalysed by demethylmenaquinone methyltransferase / 2-methoxy-6-polyprenyl-1,4-benzoquinol methylase: Tharo_0121.
Step 8: 5-Methoxy-2-methyl-3-(all-trans-polyprenyl)benzene-1,4-diol <=> 3-Demethylubiquinol. 5-Methoxy-2-methyl-3-(all-trans-polyprenyl)benzene-1,4-diol + Reduced acceptor + Oxygen <=> 3-Demethylubiquinol + Acceptor + H2O (R12067, EC 1.14.99.60). Catalysed by 3-demethoxyubiquinol 3-hydroxylase: Tharo_2337.
Step 9: 3-Demethylubiquinol <=> Ubiquinol. S-Adenosyl-L-methionine + 3-Demethylubiquinol <=> S-Adenosyl-L-homocysteine + Ubiquinol (R12657, EC 2.1.1.64). Catalysed by 2-polyprenyl-6-hydroxyphenyl methylase / 3-demethylubiquinone-9 3-methyltransferase: Tharo_1880.

## C5 isoprenoid biosynthesis, non-mevalonate pathway (module M00096, partly present)
Step 1: D-Glyceraldehyde 3-phosphate + Pyruvate <=> 1-Deoxy-D-xylulose 5-phosphate. Pyruvate + D-Glyceraldehyde 3-phosphate <=> 1-Deoxy-D-xylulose 5-phosphate + CO2 (R05636, EC 2.2.1.7). Catalysed by 1-deoxy-D-xylulose-5-phosphate synthase: Tharo_1653.
Step 2: 1-Deoxy-D-xylulose 5-phosphate <=> 2-C-Methyl-D-erythritol 4-phosphate. 2-C-Methyl-D-erythritol 4-phosphate + NADP+ <=> 1-Deoxy-D-xylulose 5-phosphate + NADPH + H+ (R05688, EC 1.1.1.267). Catalysed by 1-deoxy-D-xylulose-5-phosphate reductoisomerase: Tharo_2061.
Step 3: 2-C-Methyl-D-erythritol 4-phosphate <=> 4-(Cytidine 5'-diphospho)-2-C-methyl-D-erythritol. 2-C-Methyl-D-erythritol 4-phosphate + CTP <=> 4-(Cytidine 5'-diphospho)-2-C-methyl-D-erythritol + Diphosphate (R05633, EC 2.7.7.60). Catalysed by 2-C-methyl-D-erythritol 4-phosphate cytidylyltransferase: Tharo_1952.
Step 4: 4-(Cytidine 5'-diphospho)-2-C-methyl-D-erythritol <=> 2-Phospho-4-(cytidine 5'-diphospho)-2-C-methyl-D-erythritol. 4-(Cytidine 5'-diphospho)-2-C-methyl-D-erythritol + ATP <=> 2-Phospho-4-(cytidine 5'-diphospho)-2-C-methyl-D-erythritol + ADP (R05634, EC 2.7.1.148). Catalysed by 4-diphosphocytidyl-2-C-methyl-D-erythritol kinase: Tharo_0554.
Step 5: 2-Phospho-4-(cytidine 5'-diphospho)-2-C-methyl-D-erythritol <=> 2-C-Methyl-D-erythritol 2,4-cyclodiphosphate. 2-Phospho-4-(cytidine 5'-diphospho)-2-C-methyl-D-erythritol <=> 2-C-Methyl-D-erythritol 2,4-cyclodiphosphate + CMP (R05637, EC 4.6.1.12). Catalysed by 2-C-methyl-D-erythritol 2,4-cyclodiphosphate synthase: Tharo_1953.
Step 6: 2-C-Methyl-D-erythritol 2,4-cyclodiphosphate <=> 1-Hydroxy-2-methyl-2-butenyl 4-diphosphate. 2-C-Methyl-D-erythritol 2,4-cyclodiphosphate + 2 Reduced ferredoxin <=> 1-Hydroxy-2-methyl-2-butenyl 4-diphosphate + H2O + 2 Oxidized ferredoxin (R08689, EC 1.17.7.1). Catalysed by (E)-4-hydroxy-3-methylbut-2-enyl-diphosphate synthase: Tharo_0991. Alternatively: 1-Hydroxy-2-methyl-2-butenyl 4-diphosphate + H2O + Oxidized flavodoxin <=> 2-C-Methyl-D-erythritol 2,4-cyclodiphosphate + Reduced flavodoxin (R10859, EC 1.17.7.3). Catalysed by (E)-4-hydroxy-3-methylbut-2-enyl-diphosphate synthase: Tharo_0991.
Step 7: 1-Hydroxy-2-methyl-2-butenyl 4-diphosphate <=> Isopentenyl diphosphate. 1-Hydroxy-2-methyl-2-butenyl 4-diphosphate + 2 Reduced ferredoxin + 2 H+ <=> Isopentenyl diphosphate + 2 Oxidized ferredoxin + H2O (R05884, EC 1.17.7.4). Catalysed by 4-hydroxy-3-methylbut-2-en-1-yl diphosphate reductase: Tharo_1658.
Step 8: Isopentenyl diphosphate <=> Dimethylallyl diphosphate. Reaction R01123.

## Threonine biosynthesis, aspartate => homoserine => threonine (module M00018, partly present)
Step 1: L-Aspartate <=> 4-Phospho-L-aspartate. ATP + L-Aspartate <=> ADP + 4-Phospho-L-aspartate (R00480, EC 2.7.2.4). Catalysed by aspartate kinase: Tharo_1088.
Step 2: 4-Phospho-L-aspartate <=> L-Aspartate 4-semialdehyde. L-Aspartate 4-semialdehyde + Orthophosphate + NADP+ <=> 4-Phospho-L-aspartate + NADPH + H+ (R02291, EC 1.2.1.11). Catalysed by aspartate-semialdehyde dehydrogenase: Tharo_1184.
Step 3: L-Aspartate 4-semialdehyde <=> L-Homoserine. L-Homoserine + NAD+ <=> L-Aspartate 4-semialdehyde + NADH + H+ (R01773, EC 1.1.1.3). Catalysed by homoserine dehydrogenase: Tharo_1781. Alternatively: L-Homoserine + NADP+ <=> L-Aspartate 4-semialdehyde + NADPH + H+ (R01775, EC 1.1.1.3). Catalysed by homoserine dehydrogenase: Tharo_1781.
Step 4: L-Homoserine <=> O-Phospho-L-homoserine. ATP + L-Homoserine <=> ADP + O-Phospho-L-homoserine (R01771, EC 2.7.1.39). Catalysed by homoserine kinase type II: Tharo_3187.
Step 5: O-Phospho-L-homoserine <=> L-Threonine. Reaction R01466.

## C10-C20 isoprenoid biosynthesis, bacteria (module M00364, partly present)
Step 1: Dimethylallyl diphosphate + Isopentenyl diphosphate <=> Geranyl diphosphate. Dimethylallyl diphosphate + Isopentenyl diphosphate <=> Diphosphate + Geranyl diphosphate (R01658, EC 2.5.1.1). Catalysed by farnesyl diphosphate synthase: Tharo_1654.
Step 2: Geranyl diphosphate + Isopentenyl diphosphate <=> trans,trans-Farnesyl diphosphate. Geranyl diphosphate + Isopentenyl diphosphate <=> Diphosphate + trans,trans-Farnesyl diphosphate (R02003, EC 2.5.1.10). Catalysed by farnesyl diphosphate synthase: Tharo_1654.
Step 3: trans,trans-Farnesyl diphosphate + Isopentenyl diphosphate <=> Geranylgeranyl diphosphate. Reaction R02061.

## Further reactions
* 3-Oxo-OPC8-CoA <=> OPC6-CoA. OPC6-CoA + Acetyl-CoA <=> CoA + 3-Oxo-OPC8-CoA (R07891, EC 2.3.1.16). Catalysed by acetyl-CoA acyltransferase: Tharo_0797, Tharo_2541.
* 3-Oxo-OPC6-CoA <=> OPC4-CoA. OPC4-CoA + Acetyl-CoA <=> CoA + 3-Oxo-OPC6-CoA (R07895, EC 2.3.1.16). Catalysed by acetyl-CoA acyltransferase: Tharo_0797, Tharo_2541.
* 3-Oxo-OPC4-CoA <=> (+)-7-Isojasmonic acid CoA. (+)-7-Isojasmonic acid CoA + Acetyl-CoA <=> CoA + 3-Oxo-OPC4-CoA (R07899, EC 2.3.1.16). Catalysed by acetyl-CoA acyltransferase: Tharo_0797, Tharo_2541.
* Geranylgeranyl diphosphate <=> Prephytoene diphosphate. 2 Geranylgeranyl diphosphate <=> Diphosphate + Prephytoene diphosphate (R02065, EC 2.5.1.32). Catalysed by 15-cis-phytoene synthase: Tharo_2031.
* Prephytoene diphosphate <=> 15-cis-Phytoene. Prephytoene diphosphate <=> Diphosphate + 15-cis-Phytoene (R04218, EC 2.5.1.32). Catalysed by 15-cis-phytoene synthase: Tharo_2031.
* Acetyl-CoA <=> Acetoacetyl-CoA. 2 Acetyl-CoA <=> CoA + Acetoacetyl-CoA (R00238, EC 2.3.1.16, 2.3.1.9). Catalysed by acetyl-CoA C-acetyltransferase: Tharo_1121, Tharo_1703, Tharo_2947; acetyl-CoA acyltransferase: Tharo_0797, Tharo_2541.
* trans-Anhydromevalonate 5-phosphate <=> Isopentenyl phosphate. trans-Anhydromevalonate 5-phosphate <=> Isopentenyl phosphate + CO2 (R12895, EC 4.1.1.126). Catalysed by flavin prenyltransferase: Tharo_2539, Tharo_2782.
* Pyruvate <=> (S)-2-Acetolactate. (S)-2-Acetolactate + CO2 <=> 2 Pyruvate (R00226, EC 2.2.1.6). Catalysed by acetolactate synthase I/III small subunit: Tharo_2505.
* 3-Methyl-2-oxobutanoic acid <=> L-Valine. L-Valine + 2-Oxoglutarate <=> 3-Methyl-2-oxobutanoic acid + L-Glutamate (R01214, EC 2.6.1.42). Catalysed by branched-chain amino acid aminotransferase: Tharo_2359.
* 2-Oxobutanoate <=> (S)-2-Aceto-2-hydroxybutanoate. Pyruvate + 2-Oxobutanoate <=> (S)-2-Aceto-2-hydroxybutanoate + CO2 (R08648, EC 2.2.1.6). Catalysed by acetolactate synthase I/III small subunit: Tharo_2505.
* (S)-3-Methyl-2-oxopentanoic acid <=> L-Isoleucine. L-Isoleucine + 2-Oxoglutarate <=> (S)-3-Methyl-2-oxopentanoic acid + L-Glutamate (R02199, EC 2.6.1.42). Catalysed by branched-chain amino acid aminotransferase: Tharo_2359.
* Hydroxymethylbilane <=> Uroporphyrinogen III. Hydroxymethylbilane <=> Uroporphyrinogen III + H2O (R03165, EC 4.2.1.75). Catalysed by uroporphyrinogen-III synthase: Tharo_1559.
* Coproporphyrinogen III <=> Protoporphyrinogen IX. Coproporphyrinogen III + 2 S-Adenosyl-L-methionine <=> Protoporphyrinogen IX + 2 CO2 + 2 L-Methionine + 2 5'-Deoxyadenosine (R06895, EC 1.3.98.3). Catalysed by oxygen-independent coproporphyrinogen III oxidase: Tharo_2286.
* 2-Phosphoglycolate <=> Glycolate. 2-Phosphoglycolate + H2O <=> Glycolate + Orthophosphate (R01334, EC 3.1.3.18). Catalysed by phosphoglycolate phosphatase: Tharo_0657, Tharo_1595, Tharo_2605.
* Glycolate + Oxygen <=> Glyoxylate + Hydrogen peroxide (R00475, EC 1.1.3.15). Catalysed by glycolate dehydrogenase FAD-linked subunit: Tharo_2591; glycolate dehydrogenase FAD-binding subunit: Tharo_2589; glycolate dehydrogenase iron-sulfur subunit: Tharo_2588.
* Glycine <=> L-Serine. 5,10-Methylenetetrahydrofolate + Glycine + H2O <=> Tetrahydrofolate + L-Serine (R00945, EC 2.1.2.1). Catalysed by glycine hydroxymethyltransferase: Tharo_0290, Tharo_2382.
* Glycine <=> Ammonia. Glycine + Tetrahydrofolate + NAD+ <=> 5,10-Methylenetetrahydrofolate + Ammonia + CO2 + NADH + H+ (R01221, EC 1.4.1.27). Catalysed by glycine cleavage system P protein (glycine dehydrogenase): Tharo_2186; dihydrolipoyl dehydrogenase: Tharo_1487, Tharo_2630; glycine cleavage system T protein (aminomethyltransferase): Tharo_2184; glycine cleavage system H protein: Tharo_2185.
* Riboflavin <=> FMN. ATP + Riboflavin <=> ADP + FMN (R00549, EC 2.7.1.26). Catalysed by riboflavin kinase / FMN adenylyltransferase: Tharo_1662.
* FMN <=> FAD. ATP + FMN <=> Diphosphate + FAD (R00161, EC 2.7.7.2). Catalysed by riboflavin kinase / FMN adenylyltransferase: Tharo_1662.
* 1,4-Dihydroxy-2-naphthoate + all-trans-Polyprenyl diphosphate <=> Demethylmenaquinol. all-trans-Polyprenyl diphosphate + 1,4-Dihydroxy-2-naphthoate <=> Demethylmenaquinol + Diphosphate + CO2 (R10757, EC 2.5.1.74). Catalysed by 1,4-dihydroxy-2-naphthoate polyprenyltransferase: Tharo_3197.
* Demethylmenaquinol <=> Menaquinol. Demethylmenaquinol + S-Adenosyl-L-methionine <=> Menaquinol + S-Adenosyl-L-homocysteine (R09736, EC 2.1.1.163). Catalysed by demethylmenaquinone methyltransferase / 2-methoxy-6-polyprenyl-1,4-benzoquinol methylase: Tharo_0121.
* D-Fructose 6-phosphate <=> D-Mannose 6-phosphate. D-Mannose 6-phosphate <=> D-Fructose 6-phosphate (R00772, EC 5.3.1.8). Catalysed by mannose-1-phosphate guanylyltransferase / mannose-6-phosphate isomerase: Tharo_0934.
* D-Mannose 1-phosphate <=> GDP-mannose. GTP + D-Mannose 1-phosphate <=> Diphosphate + GDP-mannose (R00885, EC 2.7.7.13). Catalysed by mannose-1-phosphate guanylyltransferase / mannose-6-phosphate isomerase: Tharo_0934.
* Uroporphyrinogen III <=> Precorrin 2. 2 S-Adenosyl-L-methionine + Uroporphyrinogen III <=> 2 S-Adenosyl-L-homocysteine + Precorrin 2 (R03194, EC 2.1.1.107). Catalysed by uroporphyrin-III C-methyltransferase: Tharo_1742.
